A KEGG organism pathway
Organism: Dermatobacter hominis (Prokaryotes > Bacteria > Actinomycetota > Dermatobacter)
Projected from a reference pathway through KEGG orthologs, so not all of it need apply to this organism.
Only part of this genome's gene assignments is listed here. (part 1 of 7)

[Reaction sequence 1]
1. Acetyl-[acyl-carrier protein] + Malonyl-[acyl-carrier protein] <=> Acetoacetyl-[acp]. Acetyl-[acyl-carrier protein] + Malonyl-[acyl-carrier protein] <=> Acetoacetyl-[acp] + CO2 + Acyl-carrier protein (R04355, EC 2.3.1.-). Catalysed by fatty acid synthase, bacteria type: LH044_07785.
2. Acetoacetyl-[acp] <=> (3R)-3-Hydroxybutanoyl-[acyl-carrier protein]. (3R)-3-Hydroxybutanoyl-[acyl-carrier protein] + NADP+ <=> Acetoacetyl-[acp] + NADPH + H+ (R04533, EC 1.1.1.100, 2.3.1.-). Catalysed by 3-oxoacyl-[acyl-carrier protein] reductase: LH044_02830, LH044_09125, LH044_15980, LH044_17165, LH044_18590; fatty acid synthase, bacteria type: LH044_07785.
3. (3R)-3-Hydroxybutanoyl-[acyl-carrier protein] <=> But-2-enoyl-[acyl-carrier protein]. (3R)-3-Hydroxybutanoyl-[acyl-carrier protein] <=> But-2-enoyl-[acyl-carrier protein] + H2O (R04428, EC 2.3.1.-). Catalysed by fatty acid synthase, bacteria type: LH044_07785.
4. But-2-enoyl-[acyl-carrier protein] <=> Butyryl-[acp]. Butyryl-[acp] + NAD+ <=> But-2-enoyl-[acyl-carrier protein] + NADH + H+ (R04429, EC 2.3.1.-). Catalysed by fatty acid synthase, bacteria type: LH044_07785.
5. Butyryl-[acp] + Malonyl-[acyl-carrier protein] <=> 3-Oxohexanoyl-[acp]. Butyryl-[acp] + Malonyl-[acyl-carrier protein] <=> 3-Oxohexanoyl-[acp] + CO2 + Acyl-carrier protein (R04952, EC 2.3.1.-). Catalysed by fatty acid synthase, bacteria type: LH044_07785.
6. 3-Oxohexanoyl-[acp] <=> (3R)-3-Hydroxyhexanoyl-[acyl-carrier protein]. (3R)-3-Hydroxyhexanoyl-[acyl-carrier protein] + NADP+ <=> 3-Oxohexanoyl-[acp] + NADPH + H+ (R04953, EC 1.1.1.100, 2.3.1.-). Catalysed by 3-oxoacyl-[acyl-carrier protein] reductase: LH044_02830, LH044_09125, LH044_15980, LH044_17165, LH044_18590; fatty acid synthase, bacteria type: LH044_07785.
7. (3R)-3-Hydroxyhexanoyl-[acyl-carrier protein] <=> trans-Hex-2-enoyl-[acp]. (3R)-3-Hydroxyhexanoyl-[acyl-carrier protein] <=> trans-Hex-2-enoyl-[acp] + H2O (R04954, EC 2.3.1.-). Catalysed by fatty acid synthase, bacteria type: LH044_07785.
8. trans-Hex-2-enoyl-[acp] <=> Hexanoyl-[acp]. Hexanoyl-[acp] + NAD+ <=> trans-Hex-2-enoyl-[acp] + NADH + H+ (R04955, EC 2.3.1.-). Catalysed by fatty acid synthase, bacteria type: LH044_07785.
9. Hexanoyl-[acp] + Malonyl-[acyl-carrier protein] <=> 3-Oxooctanoyl-[acp]. Hexanoyl-[acp] + Malonyl-[acyl-carrier protein] <=> 3-Oxooctanoyl-[acp] + CO2 + Acyl-carrier protein (R04957, EC 2.3.1.-). Catalysed by fatty acid synthase, bacteria type: LH044_07785.
10. 3-Oxooctanoyl-[acp] <=> (3R)-3-Hydroxyoctanoyl-[acyl-carrier protein]. (3R)-3-Hydroxyoctanoyl-[acyl-carrier protein] + NADP+ <=> 3-Oxooctanoyl-[acp] + NADPH + H+ (R04536, EC 1.1.1.100, 2.3.1.-). Catalysed by 3-oxoacyl-[acyl-carrier protein] reductase: LH044_02830, LH044_09125, LH044_15980, LH044_17165, LH044_18590; fatty acid synthase, bacteria type: LH044_07785.
11. (3R)-3-Hydroxyoctanoyl-[acyl-carrier protein] <=> trans-Oct-2-enoyl-[acp]. (3R)-3-Hydroxyoctanoyl-[acyl-carrier protein] <=> trans-Oct-2-enoyl-[acp] + H2O (R04537, EC 2.3.1.-). Catalysed by fatty acid synthase, bacteria type: LH044_07785.
12. trans-Oct-2-enoyl-[acp] <=> Octanoyl-[acp]. Octanoyl-[acp] + NAD+ <=> trans-Oct-2-enoyl-[acp] + NADH + H+ (R04958, EC 2.3.1.-). Catalysed by fatty acid synthase, bacteria type: LH044_07785.
13. Octanoyl-[acp] + Malonyl-[acyl-carrier protein] <=> 3-Oxodecanoyl-[acp]. Octanoyl-[acp] + Malonyl-[acyl-carrier protein] <=> 3-Oxodecanoyl-[acp] + CO2 + Acyl-carrier protein (R04960, EC 2.3.1.-). Catalysed by fatty acid synthase, bacteria type: LH044_07785.
14. 3-Oxodecanoyl-[acp] <=> (3R)-3-Hydroxydecanoyl-[acyl-carrier protein]. (3R)-3-Hydroxydecanoyl-[acyl-carrier protein] + NADP+ <=> 3-Oxodecanoyl-[acp] + NADPH (R04534, EC 1.1.1.100, 2.3.1.-). Catalysed by 3-oxoacyl-[acyl-carrier protein] reductase: LH044_02830, LH044_09125, LH044_15980, LH044_17165, LH044_18590; fatty acid synthase, bacteria type: LH044_07785.
15. (3R)-3-Hydroxydecanoyl-[acyl-carrier protein] <=> trans-Dec-2-enoyl-[acp]. (3R)-3-Hydroxydecanoyl-[acyl-carrier protein] <=> trans-Dec-2-enoyl-[acp] + H2O (R04535, EC 2.3.1.-). Catalysed by fatty acid synthase, bacteria type: LH044_07785.
16. trans-Dec-2-enoyl-[acp] <=> Decanoyl-[acp]. Decanoyl-[acp] + NAD+ <=> trans-Dec-2-enoyl-[acp] + NADH + H+ (R04961, EC 2.3.1.-). Catalysed by fatty acid synthase, bacteria type: LH044_07785.
17. Decanoyl-[acp] + Malonyl-[acyl-carrier protein] <=> 3-Oxododecanoyl-[acp]. Decanoyl-[acp] + Malonyl-[acyl-carrier protein] <=> 3-Oxododecanoyl-[acp] + CO2 + Acyl-carrier protein (R04963, EC 2.3.1.-). Catalysed by fatty acid synthase, bacteria type: LH044_07785.
18. 3-Oxododecanoyl-[acp] <=> (3R)-3-Hydroxydodecanoyl-[acyl-carrier protein]. (3R)-3-Hydroxydodecanoyl-[acyl-carrier protein] + NADP+ <=> 3-Oxododecanoyl-[acp] + NADPH + H+ (R04964, EC 1.1.1.100, 2.3.1.-). Catalysed by 3-oxoacyl-[acyl-carrier protein] reductase: LH044_02830, LH044_09125, LH044_15980, LH044_17165, LH044_18590; fatty acid synthase, bacteria type: LH044_07785.
19. (3R)-3-Hydroxydodecanoyl-[acyl-carrier protein] <=> trans-Dodec-2-enoyl-[acp]. (3R)-3-Hydroxydodecanoyl-[acyl-carrier protein] <=> trans-Dodec-2-enoyl-[acp] + H2O (R04965, EC 2.3.1.-). Catalysed by fatty acid synthase, bacteria type: LH044_07785.
20. trans-Dodec-2-enoyl-[acp] <=> Dodecanoyl-[acyl-carrier protein]. Dodecanoyl-[acyl-carrier protein] + NAD+ <=> trans-Dodec-2-enoyl-[acp] + NADH + H+ (R04724, EC 2.3.1.-). Catalysed by fatty acid synthase, bacteria type: LH044_07785.
21. Dodecanoyl-[acyl-carrier protein] + Malonyl-[acyl-carrier protein] <=> 3-Oxotetradecanoyl-[acp]. Dodecanoyl-[acyl-carrier protein] + Malonyl-[acyl-carrier protein] <=> 3-Oxotetradecanoyl-[acp] + CO2 + Acyl-carrier protein (R04726, EC 2.3.1.-). Catalysed by fatty acid synthase, bacteria type: LH044_07785.
22. 3-Oxotetradecanoyl-[acp] <=> (3R)-3-Hydroxytetradecanoyl-[acyl-carrier protein]. (3R)-3-Hydroxytetradecanoyl-[acyl-carrier protein] + NADP+ <=> 3-Oxotetradecanoyl-[acp] + NADPH + H+ (R04566, EC 1.1.1.100, 2.3.1.-). Catalysed by 3-oxoacyl-[acyl-carrier protein] reductase: LH044_02830, LH044_09125, LH044_15980, LH044_17165, LH044_18590; fatty acid synthase, bacteria type: LH044_07785.
23. (3R)-3-Hydroxytetradecanoyl-[acyl-carrier protein] <=> trans-Tetradec-2-enoyl-[acp]. (3R)-3-Hydroxytetradecanoyl-[acyl-carrier protein] <=> trans-Tetradec-2-enoyl-[acp] + H2O (R04568, EC 2.3.1.-). Catalysed by fatty acid synthase, bacteria type: LH044_07785.
24. trans-Tetradec-2-enoyl-[acp] <=> Tetradecanoyl-[acp]. Tetradecanoyl-[acp] + NAD+ <=> trans-Tetradec-2-enoyl-[acp] + NADH + H+ (R04966, EC 2.3.1.-). Catalysed by fatty acid synthase, bacteria type: LH044_07785.
25. Tetradecanoyl-[acp] + Malonyl-[acyl-carrier protein] <=> 3-Oxohexadecanoyl-[acp]. Tetradecanoyl-[acp] + Malonyl-[acyl-carrier protein] <=> 3-Oxohexadecanoyl-[acp] + CO2 + Acyl-carrier protein (R04968, EC 2.3.1.-). Catalysed by fatty acid synthase, bacteria type: LH044_07785.
26. 3-Oxohexadecanoyl-[acp] <=> (3R)-3-Hydroxypalmitoyl-[acyl-carrier protein]. (3R)-3-Hydroxypalmitoyl-[acyl-carrier protein] + NADP+ <=> 3-Oxohexadecanoyl-[acp] + NADPH + H+ (R04543, EC 1.1.1.100, 2.3.1.-). Catalysed by 3-oxoacyl-[acyl-carrier protein] reductase: LH044_02830, LH044_09125, LH044_15980, LH044_17165, LH044_18590; fatty acid synthase, bacteria type: LH044_07785.
27. (3R)-3-Hydroxypalmitoyl-[acyl-carrier protein] <=> trans-Hexadec-2-enoyl-[acp]. (3R)-3-Hydroxypalmitoyl-[acyl-carrier protein] <=> trans-Hexadec-2-enoyl-[acp] + H2O (R04544, EC 2.3.1.-). Catalysed by fatty acid synthase, bacteria type: LH044_07785.
28. trans-Hexadec-2-enoyl-[acp] <=> Hexadecanoyl-[acp]. Hexadecanoyl-[acp] + NAD+ <=> trans-Hexadec-2-enoyl-[acp] + NADH + H+ (R04969, EC 2.3.1.-). Catalysed by fatty acid synthase, bacteria type: LH044_07785.

[Reaction sequence 2]
1. Acetyl-CoA + Oxaloacetate <=> Citrate. Citrate + CoA <=> Acetyl-CoA + H2O + Oxaloacetate (R00351, EC 2.3.3.1). Catalysed by citrate synthase: LH044_04335, LH044_18420, LH044_18425.
2. Citrate <=> Isocitrate. Citrate <=> cis-Aconitate + H2O (R01325, EC 4.2.1.3). Catalysed by aconitate hydratase: LH044_04310, LH044_12465. Then: Isocitrate <=> cis-Aconitate + H2O (R01900, EC 4.2.1.3). Catalysed by aconitate hydratase: LH044_04310, LH044_12465. Alternatively: Citrate <=> Isocitrate (R01324, EC 4.2.1.3). Catalysed by aconitate hydratase: LH044_04310, LH044_12465.
3. Isocitrate <=> 2-Oxoglutarate. Isocitrate + NADP+ <=> Oxalosuccinate + NADPH + H+ (R01899, EC 1.1.1.42). Catalysed by isocitrate dehydrogenase: LH044_10445. Then: Oxalosuccinate <=> 2-Oxoglutarate + CO2 (R00268, EC 1.1.1.42). Catalysed by isocitrate dehydrogenase: LH044_10445. Alternatively: Isocitrate + NADP+ <=> 2-Oxoglutarate + CO2 + NADPH + H+ (R00267, EC 1.1.1.42). Catalysed by isocitrate dehydrogenase: LH044_10445.
4. 2-Oxoglutarate + Enzyme N6-(lipoyl)lysine => [Dihydrolipoyllysine-residue succinyltransferase] S-succinyldihydrolipoyllysine. 2-Oxoglutarate + Thiamin diphosphate <=> 3-Carboxy-1-hydroxypropyl-ThPP + CO2 (R00621, EC 1.2.4.2). Catalysed by multifunctional 2-oxoglutarate metabolism enzyme: LH044_05150. Then: 3-Carboxy-1-hydroxypropyl-ThPP + Enzyme N6-(lipoyl)lysine <=> [Dihydrolipoyllysine-residue succinyltransferase] S-succinyldihydrolipoyllysine + Thiamin diphosphate (R03316, EC 1.2.4.2). Catalysed by multifunctional 2-oxoglutarate metabolism enzyme: LH044_05150. Alternatively: 2-Oxoglutarate + Enzyme N6-(lipoyl)lysine <=> [Dihydrolipoyllysine-residue succinyltransferase] S-succinyldihydrolipoyllysine + CO2 (R01700, EC 1.2.4.2). Catalysed by multifunctional 2-oxoglutarate metabolism enzyme: LH044_05150.
5. [Dihydrolipoyllysine-residue succinyltransferase] S-succinyldihydrolipoyllysine => Succinyl-CoA + Enzyme N6-(dihydrolipoyl)lysine. Succinyl-CoA + Enzyme N6-(dihydrolipoyl)lysine <=> CoA + [Dihydrolipoyllysine-residue succinyltransferase] S-succinyldihydrolipoyllysine (R02570, EC 2.3.1.61). Catalysed by multifunctional 2-oxoglutarate metabolism enzyme: LH044_05150.
6. Enzyme N6-(dihydrolipoyl)lysine <=> Enzyme N6-(lipoyl)lysine. Enzyme N6-(dihydrolipoyl)lysine + NAD+ <=> Enzyme N6-(lipoyl)lysine + NADH + H+ (R07618, EC 1.8.1.4). Catalysed by dihydrolipoyl dehydrogenase: lpdA (LH044_19690).
  Alternative to steps 4-5: 2-Oxoglutarate <=> Succinyl-CoA. 2 Reduced ferredoxin + Succinyl-CoA + CO2 + 2 H+ <=> 2 Oxidized ferredoxin + 2-Oxoglutarate + CoA (R01197, EC 1.2.7.11, 1.2.7.3). Catalysed by 2-oxoglutarate/2-oxoacid ferredoxin oxidoreductase subunit alpha: LH044_15820; 2-oxoglutarate/2-oxoacid ferredoxin oxidoreductase subunit beta: LH044_15825.
7. Succinyl-CoA <=> Succinate. ATP + Succinate + CoA <=> ADP + Orthophosphate + Succinyl-CoA (R00405, EC 6.2.1.5). Catalysed by succinyl-CoA synthetase alpha subunit: sucD (LH044_10645); succinyl-CoA synthetase beta subunit: sucC (LH044_10650).
8. Succinate <=> Fumarate. Quinone + Succinate <=> Hydroquinone + Fumarate (R02164, EC 1.3.5.1). Catalysed by succinate dehydrogenase flavoprotein subunit: LH044_10270; succinate dehydrogenase iron-sulfur subunit: LH044_10275; succinate dehydrogenase cytochrome b subunit: LH044_10265.
9. Fumarate <=> (S)-Malate. (S)-Malate <=> Fumarate + H2O (R01082, EC 4.2.1.2). Catalysed by fumarate hydratase, class I: LH044_15210; fumarate hydratase, class II: LH044_13390.
10. (S)-Malate <=> Oxaloacetate. (S)-Malate + NAD+ <=> Oxaloacetate + NADH + H+ (R00342, EC 1.1.1.37). Catalysed by malate dehydrogenase: LH044_10375.

[Reaction sequence 3]
1. beta-D-Glucose 6-phosphate <=> D-Glucono-1,5-lactone 6-phosphate. beta-D-Glucose 6-phosphate + NADP+ <=> D-Glucono-1,5-lactone 6-phosphate + NADPH + H+ (R02736, EC 1.1.1.363, 1.1.1.49). Catalysed by glucose-6-phosphate 1-dehydrogenase: zwf (LH044_00970), zwf (LH044_18695). Alternatively: beta-D-Glucose 6-phosphate + NAD+ <=> D-Glucono-1,5-lactone 6-phosphate + NADH + H+ (R10907, EC 1.1.1.363). Catalysed by glucose-6-phosphate 1-dehydrogenase: zwf.
2. D-Glucono-1,5-lactone 6-phosphate <=> 6-Phospho-D-gluconate. D-Glucono-1,5-lactone 6-phosphate + H2O <=> 6-Phospho-D-gluconate (R02035, EC 3.1.1.31). Catalysed by 6-phosphogluconolactonase: pgl (LH044_18550).
3. 6-Phospho-D-gluconate <=> D-Ribulose 5-phosphate. 6-Phospho-D-gluconate + NADP+ <=> D-Ribulose 5-phosphate + CO2 + NADPH + H+ (R01528, EC 1.1.1.44). Catalysed by 6-phosphogluconate dehydrogenase: gnd (LH044_18555). Alternatively: 6-Phospho-D-gluconate + NAD+ <=> D-Ribulose 5-phosphate + CO2 + NADH + H+ (R10221, EC 1.1.1.343). Catalysed by 6-phosphogluconate dehydrogenase: gnd.
4. D-Ribulose 5-phosphate <=> D-Xylulose 5-phosphate (R01529, EC 5.1.3.1). Catalysed by ribulose-phosphate 3-epimerase: rpe (LH044_20320).
5. From the product of step 3: D-Ribulose 5-phosphate <=> D-Ribose 5-phosphate. D-Ribose 5-phosphate <=> D-Ribulose 5-phosphate (R01056, EC 5.3.1.6). Catalysed by ribose 5-phosphate isomerase B: rpiB (LH044_06690).
6. D-Ribose 5-phosphate + D-Xylulose 5-phosphate <=> Sedoheptulose 7-phosphate + D-Glyceraldehyde 3-phosphate. Sedoheptulose 7-phosphate + D-Glyceraldehyde 3-phosphate <=> D-Ribose 5-phosphate + D-Xylulose 5-phosphate (R01641, EC 2.2.1.1). Catalysed by transketolase: tkt (LH044_02495).
7. Sedoheptulose 7-phosphate + D-Glyceraldehyde 3-phosphate <=> D-Erythrose 4-phosphate + D-Fructose 6-phosphate (R08575, EC 2.2.1.2). Catalysed by transaldolase: tal (LH044_02500).
8. D-Erythrose 4-phosphate + D-Xylulose 5-phosphate <=> D-Fructose 6-phosphate + D-Glyceraldehyde 3-phosphate. D-Fructose 6-phosphate + D-Glyceraldehyde 3-phosphate <=> D-Erythrose 4-phosphate + D-Xylulose 5-phosphate (R01067, EC 2.2.1.1). Catalysed by transketolase: tkt.
9. D-Fructose 6-phosphate <=> alpha-D-Glucose 6-phosphate. alpha-D-Glucose 6-phosphate <=> D-Fructose 6-phosphate (R13199, EC 5.3.1.9). Catalysed by glucose-6-phosphate isomerase: pgi (LH044_18560); glucose/mannose-6-phosphate isomerase: LH044_20095.
10. alpha-D-Glucose 6-phosphate <=> beta-D-Glucose 6-phosphate (R02739, EC 5.3.1.9). Catalysed by glucose-6-phosphate isomerase: pgi; glucose/mannose-6-phosphate isomerase: LH044_20095.

[Reaction sequence 4]
1. Pyruvate <=> (S)-2-Acetolactate. (S)-2-Acetolactate + CO2 <=> 2 Pyruvate (R00226, EC 2.2.1.6). Catalysed by acetolactate synthase I/II/III large subunit: LH044_02985, LH044_06065; acetolactate synthase I/III small subunit: ilvN (LH044_06060).
2. (S)-2-Acetolactate <=> 3-Hydroxy-3-methyl-2-oxobutanoic acid (R05071, EC 1.1.1.86). Catalysed by ketol-acid reductoisomerase: ilvC (LH044_06045).
3. 3-Hydroxy-3-methyl-2-oxobutanoic acid => (R)-2,3-Dihydroxy-3-methylbutanoate. (R)-2,3-Dihydroxy-3-methylbutanoate + NADP+ <=> 3-Hydroxy-3-methyl-2-oxobutanoic acid + NADPH + H+ (R04440, EC 1.1.1.86). Catalysed by ketol-acid reductoisomerase: ilvC.
  Alternative to steps 2-3: (S)-2-Acetolactate => (R)-2,3-Dihydroxy-3-methylbutanoate. (R)-2,3-Dihydroxy-3-methylbutanoate + NADP+ <=> (S)-2-Acetolactate + NADPH + H+ (R04439, EC 1.1.1.86). Catalysed by ketol-acid reductoisomerase: ilvC.
4. (R)-2,3-Dihydroxy-3-methylbutanoate <=> 3-Methyl-2-oxobutanoic acid. (R)-2,3-Dihydroxy-3-methylbutanoate <=> 3-Methyl-2-oxobutanoic acid + H2O (R04441, EC 4.2.1.9). Catalysed by dihydroxy-acid dehydratase: ilvD (LH044_06095).
5. 3-Methyl-2-oxobutanoic acid <=> L-Valine. L-Valine + 2-Oxoglutarate <=> 3-Methyl-2-oxobutanoic acid + L-Glutamate (R01214, EC 2.6.1.42). Catalysed by branched-chain amino acid aminotransferase: LH044_05910, LH044_19940.
6. New starting compound: 2-Oxobutanoate <=> (S)-2-Aceto-2-hydroxybutanoate. Pyruvate + 2-Oxobutanoate <=> (S)-2-Aceto-2-hydroxybutanoate + CO2 (R08648, EC 2.2.1.6). Catalysed by acetolactate synthase I/II/III large subunit: LH044_02985, LH044_06065; acetolactate synthase I/III small subunit: ilvN.
7. (S)-2-Aceto-2-hydroxybutanoate <=> (R)-3-Hydroxy-3-methyl-2-oxopentanoate (R05069, EC 1.1.1.86). Catalysed by ketol-acid reductoisomerase: ilvC.
8. (R)-3-Hydroxy-3-methyl-2-oxopentanoate => (R)-2,3-Dihydroxy-3-methylpentanoate. (R)-2,3-Dihydroxy-3-methylpentanoate + NADP+ <=> (R)-3-Hydroxy-3-methyl-2-oxopentanoate + NADPH + H+ (R05068, EC 1.1.1.86). Catalysed by ketol-acid reductoisomerase: ilvC.
9. (R)-2,3-Dihydroxy-3-methylpentanoate <=> (S)-3-Methyl-2-oxopentanoic acid. (R)-2,3-Dihydroxy-3-methylpentanoate <=> (S)-3-Methyl-2-oxopentanoic acid + H2O (R05070, EC 4.2.1.9). Catalysed by dihydroxy-acid dehydratase: ilvD.
10. (S)-3-Methyl-2-oxopentanoic acid <=> L-Isoleucine. L-Isoleucine + 2-Oxoglutarate <=> (S)-3-Methyl-2-oxopentanoic acid + L-Glutamate (R02199, EC 2.6.1.42). Catalysed by branched-chain amino acid aminotransferase: LH044_05910, LH044_19940.

[Reaction sequence 5]
1. 5-Phospho-alpha-D-ribose 1-diphosphate + L-Glutamine <=> 5-Phosphoribosylamine. 5-Phosphoribosylamine + Diphosphate + L-Glutamate <=> L-Glutamine + 5-Phospho-alpha-D-ribose 1-diphosphate + H2O (R01072, EC 2.4.2.14). Catalysed by amidophosphoribosyltransferase: purF (LH044_12140).
2. 5-Phosphoribosylamine <=> 5'-Phosphoribosylglycinamide. ATP + 5-Phosphoribosylamine + Glycine <=> ADP + Orthophosphate + 5'-Phosphoribosylglycinamide (R04144, EC 6.3.4.13). Catalysed by phosphoribosylamine---glycine ligase: purD (LH044_12200).
3. 5'-Phosphoribosylglycinamide <=> 5'-Phosphoribosyl-N-formylglycinamide. 10-Formyltetrahydrofolate + 5'-Phosphoribosylglycinamide <=> Tetrahydrofolate + 5'-Phosphoribosyl-N-formylglycinamide (R04325, EC 2.1.2.2). Catalysed by phosphoribosylglycinamide formyltransferase 1: purN (LH044_10635).
4. 5'-Phosphoribosyl-N-formylglycinamide <=> 2-(Formamido)-N1-(5'-phosphoribosyl)acetamidine. ATP + 5'-Phosphoribosyl-N-formylglycinamide + L-Glutamine + H2O <=> ADP + Orthophosphate + 2-(Formamido)-N1-(5'-phosphoribosyl)acetamidine + L-Glutamate (R04463, EC 6.3.5.3). Catalysed by phosphoribosylformylglycinamidine synthase subunit PurS: purS (LH044_12170); phosphoribosylformylglycinamidine synthase subunit PurQ / glutaminase: purQ (LH044_12165); phosphoribosylformylglycinamidine synthase subunit PurL: purL (LH044_12155).
5. 2-(Formamido)-N1-(5'-phosphoribosyl)acetamidine <=> Aminoimidazole ribotide. ATP + 2-(Formamido)-N1-(5'-phosphoribosyl)acetamidine <=> ADP + Orthophosphate + Aminoimidazole ribotide (R04208, EC 6.3.3.1). Catalysed by phosphoribosylformylglycinamidine cyclo-ligase: purM (LH044_12135).
6. Aminoimidazole ribotide <=> 5-Carboxyamino-1-(5-phospho-D-ribosyl)imidazole. ATP + Aminoimidazole ribotide + HCO3- <=> ADP + Orthophosphate + 5-Carboxyamino-1-(5-phospho-D-ribosyl)imidazole (R07404, EC 6.3.4.18). Catalysed by 5-(carboxyamino)imidazole ribonucleotide synthase: LH044_12195.
7. 5-Carboxyamino-1-(5-phospho-D-ribosyl)imidazole <=> 1-(5-Phospho-D-ribosyl)-5-amino-4-imidazolecarboxylate (R07405, EC 5.4.99.18). Catalysed by 5-(carboxyamino)imidazole ribonucleotide mutase: purE (LH044_12190).
8. 1-(5-Phospho-D-ribosyl)-5-amino-4-imidazolecarboxylate <=> 1-(5'-Phosphoribosyl)-5-amino-4-(N-succinocarboxamide)-imidazole. ATP + 1-(5-Phospho-D-ribosyl)-5-amino-4-imidazolecarboxylate + L-Aspartate <=> ADP + Orthophosphate + 1-(5'-Phosphoribosyl)-5-amino-4-(N-succinocarboxamide)-imidazole (R04591, EC 6.3.2.6). Catalysed by phosphoribosylaminoimidazole-succinocarboxamide synthase: LH044_12175.
9. 1-(5'-Phosphoribosyl)-5-amino-4-(N-succinocarboxamide)-imidazole <=> 1-(5'-Phosphoribosyl)-5-amino-4-imidazolecarboxamide. 1-(5'-Phosphoribosyl)-5-amino-4-(N-succinocarboxamide)-imidazole <=> Fumarate + 1-(5'-Phosphoribosyl)-5-amino-4-imidazolecarboxamide (R04559, EC 4.3.2.2). Catalysed by adenylosuccinate lyase: purB (LH044_12180).
10. 1-(5'-Phosphoribosyl)-5-amino-4-imidazolecarboxamide <=> 1-(5'-Phosphoribosyl)-5-formamido-4-imidazolecarboxamide. 10-Formyltetrahydrofolate + 1-(5'-Phosphoribosyl)-5-amino-4-imidazolecarboxamide <=> Tetrahydrofolate + 1-(5'-Phosphoribosyl)-5-formamido-4-imidazolecarboxamide (R04560, EC 2.1.2.3). Catalysed by phosphoribosylaminoimidazolecarboxamide formyltransferase / IMP cyclohydrolase: purH (LH044_10630).
11. 1-(5'-Phosphoribosyl)-5-formamido-4-imidazolecarboxamide <=> IMP. IMP + H2O <=> 1-(5'-Phosphoribosyl)-5-formamido-4-imidazolecarboxamide (R01127, EC 3.5.4.10). Catalysed by phosphoribosylaminoimidazolecarboxamide formyltransferase / IMP cyclohydrolase: purH.

[Reaction sequence 6]
1. 5-Phospho-alpha-D-ribose 1-diphosphate <=> 1-(5-Phospho-D-ribosyl)-ATP. 1-(5-Phospho-D-ribosyl)-ATP + Diphosphate <=> ATP + 5-Phospho-alpha-D-ribose 1-diphosphate (R01071, EC 2.4.2.17). Catalysed by ATP phosphoribosyltransferase: hisG (LH044_01455).
2. 1-(5-Phospho-D-ribosyl)-ATP <=> Phosphoribosyl-AMP. 1-(5-Phospho-D-ribosyl)-ATP + H2O <=> Phosphoribosyl-AMP + Diphosphate (R04035, EC 3.6.1.31). Catalysed by phosphoribosyl-AMP cyclohydrolase / phosphoribosyl-ATP pyrophosphohydrolase: hisI (LH044_00510).
3. Phosphoribosyl-AMP <=> 5-(5-Phospho-D-ribosylaminoformimino)-1-(5-phosphoribosyl)-imidazole-4-carboxamide. Phosphoribosyl-AMP + H2O <=> 5-(5-Phospho-D-ribosylaminoformimino)-1-(5-phosphoribosyl)-imidazole-4-carboxamide (R04037, EC 3.5.4.19). Catalysed by phosphoribosyl-AMP cyclohydrolase / phosphoribosyl-ATP pyrophosphohydrolase: hisI.
4. 5-(5-Phospho-D-ribosylaminoformimino)-1-(5-phosphoribosyl)-imidazole-4-carboxamide <=> N-(5'-Phospho-D-1'-ribulosylformimino)-5-amino-1-(5''-phospho-D-ribosyl)-4-imidazolecarboxamide (R04640, EC 5.3.1.16). Catalysed by phosphoribosylformimino-5-aminoimidazole carboxamide ribotide isomerase: hisA (LH044_00475).
5. N-(5'-Phospho-D-1'-ribulosylformimino)-5-amino-1-(5''-phospho-D-ribosyl)-4-imidazolecarboxamide <=> D-erythro-1-(Imidazol-4-yl)glycerol 3-phosphate. N-(5'-Phospho-D-1'-ribulosylformimino)-5-amino-1-(5''-phospho-D-ribosyl)-4-imidazolecarboxamide + L-Glutamine <=> D-erythro-1-(Imidazol-4-yl)glycerol 3-phosphate + 1-(5'-Phosphoribosyl)-5-amino-4-imidazolecarboxamide + L-Glutamate (R04558, EC 4.3.2.10). Catalysed by imidazole glycerol-phosphate synthase subunit HisF: hisF (LH044_00480); imidazole glycerol-phosphate synthase subunit HisH: hisH (LH044_00470).
6. D-erythro-1-(Imidazol-4-yl)glycerol 3-phosphate <=> 3-(Imidazol-4-yl)-2-oxopropyl phosphate. D-erythro-1-(Imidazol-4-yl)glycerol 3-phosphate <=> 3-(Imidazol-4-yl)-2-oxopropyl phosphate + H2O (R03457, EC 4.2.1.19). Catalysed by imidazoleglycerol-phosphate dehydratase: hisB (LH044_00465).
7. 3-(Imidazol-4-yl)-2-oxopropyl phosphate <=> L-Histidinol phosphate. L-Histidinol phosphate + 2-Oxoglutarate <=> 3-(Imidazol-4-yl)-2-oxopropyl phosphate + L-Glutamate (R03243, EC 2.6.1.9). Catalysed by histidinol-phosphate aminotransferase: hisC (LH044_00460).
8. L-Histidinol phosphate <=> L-Histidinol. L-Histidinol phosphate + H2O <=> L-Histidinol + Orthophosphate (R03013, EC 3.1.3.15). Catalysed by histidinol-phosphatase: LH044_13405.
9. L-Histidinol <=> L-Histidinal. L-Histidinol + NAD+ <=> L-Histidinal + NADH + H+ (R03012, EC 1.1.1.23). Catalysed by histidinol dehydrogenase: hisD (LH044_00455).
10. L-Histidinal <=> L-Histidine. L-Histidinal + H2O + NAD+ <=> L-Histidine + NADH + H+ (R01163, EC 1.1.1.23). Catalysed by histidinol dehydrogenase: hisD.

[Reaction sequence 7]
1. alpha-D-Glucose <=> alpha-D-Glucose 6-phosphate. ATP + alpha-D-Glucose <=> ADP + alpha-D-Glucose 6-phosphate (R01786, EC 2.7.1.2). Catalysed by glucokinase: LH044_00030, LH044_00135.
2. alpha-D-Glucose 6-phosphate <=> D-Fructose 6-phosphate. Reaction R13199 (pgi, LH044_20095), as in step 9 of reaction sequence 3.
3. D-Fructose 6-phosphate <=> D-Fructose 1,6-bisphosphate. ATP + D-Fructose 6-phosphate <=> ADP + D-Fructose 1,6-bisphosphate (R00756, EC 2.7.1.11). Catalysed by ATP-dependent phosphofructokinase / diphosphate-dependent phosphofructokinase: LH044_00055.
4. D-Fructose 1,6-bisphosphate <=> Glycerone phosphate + D-Glyceraldehyde 3-phosphate (R01068, EC 4.1.2.13). Catalysed by fructose-bisphosphate aldolase, class I: LH044_01590.
5. Glycerone phosphate <=> D-Glyceraldehyde 3-phosphate. D-Glyceraldehyde 3-phosphate <=> Glycerone phosphate (R01015, EC 5.3.1.1). Catalysed by triosephosphate isomerase (TIM): tpiA (LH044_04200).
6. D-Glyceraldehyde 3-phosphate <=> 3-Phospho-D-glyceroyl phosphate. D-Glyceraldehyde 3-phosphate + Orthophosphate + NAD+ <=> 3-Phospho-D-glyceroyl phosphate + NADH + H+ (R01061, EC 1.2.1.12). Catalysed by glyceraldehyde 3-phosphate dehydrogenase (phosphorylating): gap (LH044_04210).
7. 3-Phospho-D-glyceroyl phosphate <=> 3-Phospho-D-glycerate. ATP + 3-Phospho-D-glycerate <=> ADP + 3-Phospho-D-glyceroyl phosphate (R01512, EC 2.7.2.3). Catalysed by phosphoglycerate kinase: LH044_04205.
8. 3-Phospho-D-glycerate <=> 2-Phospho-D-glycerate. 2-Phospho-D-glycerate <=> 3-Phospho-D-glycerate (R01518, EC 5.4.2.11, 5.4.2.12). Catalysed by 2,3-bisphosphoglycerate-dependent phosphoglycerate mutase: LH044_12265; 2,3-bisphosphoglycerate-independent phosphoglycerate mutase: apgM (LH044_06730).
9. 2-Phospho-D-glycerate <=> Phosphoenolpyruvate. 2-Phospho-D-glycerate <=> Phosphoenolpyruvate + H2O (R00658, EC 4.2.1.11). Catalysed by enolase 1/2/3: eno (LH044_09135).
10. Phosphoenolpyruvate <=> Pyruvate. ATP + Pyruvate <=> ADP + Phosphoenolpyruvate (R00200, EC 2.7.1.40). Catalysed by pyruvate kinase: pyk (LH044_02620).

[Reaction sequence 8]
1. L-Aspartate <=> 4-Phospho-L-aspartate. ATP + L-Aspartate <=> ADP + 4-Phospho-L-aspartate (R00480, EC 2.7.2.4). Catalysed by aspartate kinase: LH044_13680.
2. 4-Phospho-L-aspartate <=> L-Aspartate 4-semialdehyde. L-Aspartate 4-semialdehyde + Orthophosphate + NADP+ <=> 4-Phospho-L-aspartate + NADPH + H+ (R02291, EC 1.2.1.11). Catalysed by aspartate-semialdehyde dehydrogenase: LH044_13690.
3. L-Aspartate 4-semialdehyde <=> (2S,4S)-4-Hydroxy-2,3,4,5-tetrahydrodipicolinate. L-Aspartate 4-semialdehyde + Pyruvate <=> (2S,4S)-4-Hydroxy-2,3,4,5-tetrahydrodipicolinate + H2O (R10147, EC 4.3.3.7). Catalysed by 4-hydroxy-tetrahydrodipicolinate synthase: dapA (LH044_04680).
4. (2S,4S)-4-Hydroxy-2,3,4,5-tetrahydrodipicolinate <=> 2,3,4,5-Tetrahydrodipicolinate. 2,3,4,5-Tetrahydrodipicolinate + NAD+ + H2O <=> (2S,4S)-4-Hydroxy-2,3,4,5-tetrahydrodipicolinate + NADH + H+ (R04198, EC 1.17.1.8). Catalysed by 4-hydroxy-tetrahydrodipicolinate reductase: dapB (LH044_04720), LH044_08290. Alternatively: 2,3,4,5-Tetrahydrodipicolinate + NADP+ + H2O <=> (2S,4S)-4-Hydroxy-2,3,4,5-tetrahydrodipicolinate + NADPH + H+ (R04199, EC 1.17.1.8). Catalysed by 4-hydroxy-tetrahydrodipicolinate reductase: dapB, LH044_08290.
5. 2,3,4,5-Tetrahydrodipicolinate <=> N-Succinyl-2-L-amino-6-oxoheptanedioate. Succinyl-CoA + 2,3,4,5-Tetrahydrodipicolinate + H2O <=> CoA + N-Succinyl-2-L-amino-6-oxoheptanedioate (R04365, EC 2.3.1.117). Catalysed by 2,3,4,5-tetrahydropyridine-2,6-dicarboxylate N-succinyltransferase: LH044_04560.
6. N-Succinyl-2-L-amino-6-oxoheptanedioate <=> N-Succinyl-LL-2,6-diaminoheptanedioate. N-Succinyl-LL-2,6-diaminoheptanedioate + 2-Oxoglutarate <=> N-Succinyl-2-L-amino-6-oxoheptanedioate + L-Glutamate (R04475, EC 2.6.1.17). Catalysed by acetylornithine/N-succinyldiaminopimelate aminotransferase: LH044_01510; N-succinyldiaminopimelate aminotransferase: LH044_02015.
7. N-Succinyl-LL-2,6-diaminoheptanedioate <=> LL-2,6-Diaminoheptanedioate. N-Succinyl-LL-2,6-diaminoheptanedioate + H2O <=> Succinate + LL-2,6-Diaminoheptanedioate (R02734, EC 3.5.1.18). Catalysed by succinyl-diaminopimelate desuccinylase: dapE (LH044_04565).
8. LL-2,6-Diaminoheptanedioate <=> meso-2,6-Diaminoheptanedioate (R02735, EC 5.1.1.7). Catalysed by diaminopimelate epimerase: dapF (LH044_04585).
9. meso-2,6-Diaminoheptanedioate <=> L-Lysine. meso-2,6-Diaminoheptanedioate <=> L-Lysine + CO2 (R00451, EC 4.1.1.20). Catalysed by diaminopimelate decarboxylase: lysA (LH044_06750).

[Reaction sequence 9]
1. Oxaloacetate <=> Phosphoenolpyruvate. GTP + Oxaloacetate <=> GDP + Phosphoenolpyruvate + CO2 (R00431, EC 4.1.1.32). Catalysed by phosphoenolpyruvate carboxykinase (GTP): LH044_05060. Alternatively: ITP + Oxaloacetate <=> IDP + Phosphoenolpyruvate + CO2 (R00726, EC 4.1.1.32). Catalysed by phosphoenolpyruvate carboxykinase (GTP): LH044_05060.
2. Phosphoenolpyruvate <=> 2-Phospho-D-glycerate. Reaction R00658 (eno), as in step 9 of reaction sequence 7.
3. 2-Phospho-D-glycerate <=> 3-Phospho-D-glycerate. Reaction R01518 (LH044_12265, apgM), as in step 8 of reaction sequence 7.
4. 3-Phospho-D-glycerate <=> 3-Phospho-D-glyceroyl phosphate. Reaction R01512 (LH044_04205), as in step 7 of reaction sequence 7.
5. 3-Phospho-D-glyceroyl phosphate <=> D-Glyceraldehyde 3-phosphate. Reaction R01061 (gap), as in step 6 of reaction sequence 7.
6. D-Glyceraldehyde 3-phosphate <=> Glycerone phosphate. Reaction R01015 (tpiA), as in step 5 of reaction sequence 7.
7. Glycerone phosphate + D-Glyceraldehyde 3-phosphate <=> D-Fructose 1,6-bisphosphate. Reaction R01068 (LH044_01590), as in step 4 of reaction sequence 7.
8. D-Fructose 1,6-bisphosphate <=> D-Fructose 6-phosphate. D-Fructose 1,6-bisphosphate + H2O <=> D-Fructose 6-phosphate + Orthophosphate (R00762, EC 3.1.3.11). Catalysed by fructose-1,6-bisphosphatase II: glpX (LH044_06400).

[Reaction sequence 10]
1. D-Glyceraldehyde 3-phosphate + Pyruvate <=> 1-Deoxy-D-xylulose 5-phosphate. Pyruvate + D-Glyceraldehyde 3-phosphate <=> 1-Deoxy-D-xylulose 5-phosphate + CO2 (R05636, EC 2.2.1.7). Catalysed by 1-deoxy-D-xylulose-5-phosphate synthase: dxs (LH044_16085).
2. 1-Deoxy-D-xylulose 5-phosphate <=> 2-C-Methyl-D-erythritol 4-phosphate. 2-C-Methyl-D-erythritol 4-phosphate + NADP+ <=> 1-Deoxy-D-xylulose 5-phosphate + NADPH + H+ (R05688, EC 1.1.1.267). Catalysed by 1-deoxy-D-xylulose-5-phosphate reductoisomerase: dxr (LH044_04835).

Name of this pathway: Metabolic pathways - Dermatobacter hominis
KEGG pathway dhi01100
Class: Pathway map
